Cardiolipin Biosynthesis CL(8:0/8:0/19:0/25:0) (PW290425)

Organism: Homo sapiens
Category: Metabolic

Description
Cardiolipin (CL) is an important component of the inner mitochondrial membrane where it constitutes about 20% of the total lipid composition. It is essential for the optimal function of numerous enzymes that are involved in mitochondrial energy metabolism (Wikipedia). Cardiolipin biosynthesis occurs mainly in the mitochondria, but there also exists an alternative synthesis route for CDP-diacylglycerol that takes place in the endoplasmic reticulum. This second route may supplement this pathway. All membrane-localized enzymes are coloured dark green in the image. First, dihydroxyacetone phosphate (or glycerone phosphate) from glycolysis is used by the cytosolic enzyme glycerol-3-phosphate dehydrogenase [NAD(+)] to synthesize sn-glycerol 3-phosphate. Second, the mitochondrial outer membrane enzyme glycerol-3-phosphate acyltransferase esterifies an acyl-group to the sn-1 position of sn-glycerol 3-phosphate to form 1-acyl-sn-glycerol 3-phosphate (lysophosphatidic acid or LPA). Third, the enzyme 1-acyl-sn-glycerol-3-phosphate acyltransferase converts LPA into phosphatidic acid (PA or 1,2-diacyl-sn-glycerol 3-phosphate) by esterifying an acyl-group to the sn-2 position of the glycerol backbone. PA is then transferred to the inner mitochondrial membrane to continue cardiolipin synthesis. Fourth, magnesium-dependent phosphatidate cytidylyltransferase catalyzes the conversion of PA into CDP-diacylglycerol. Fifth, CDP-diacylglycerol--glycerol-3-phosphate 3-phosphatidyltransferase synthesizes phosphatidylglycerophosphate (PGP). Sixth, phosphatidylglycerophosphatase and protein-tyrosine phosphatase dephosphorylates PGP to form phosphatidylglycerol (PG). Last, cardiolipin synthase catalyzes the synthesis of cardiolipin by transferring a phosphatidyl group from a second CDP-diacylglycerol to PG. It requires a divalent metal cation cofactor.

Proteins
Glycerol-3-phosphate dehydrogenase [NAD(+)], cytoplasmic (GPD1, P21695); 1-Acyl-sn-glycerol-3-phosphate acyltransferase epsilon (AGPAT5, Q9NUQ2); Phosphatidate cytidylyltransferase 2 (CDS2, O95674); CDP-diacylglycerol--glycerol-3-phosphate 3-phosphatidyltransferase, mitochondrial (PGS1, Q32NB8); Phosphatidylglycerophosphatase and protein-tyrosine phosphatase 1 (PTPMT1, Q8WUK0); Cardiolipin synthase (CRLS1, Q9UJA2); Glycerol-3-phosphate acyltransferase

Genes in the diagram
GPAM

Metabolites
Coenzyme A; Cytidine monophosphate; Cytidine triphosphate; Dihydroxyacetone phosphate; Glycerol 3-phosphate; Hydrogen Ion; LysoPA(8:0/0:0); NAD; NADH; Octanoyl-CoA; PA(8:0/8:0); PG(16:0/16:0); Phosphate; Pyrophosphate; Water

Reactions among these elements
1. Dihydroxyacetone phosphate + NADH => Glycerol 3-phosphate + NAD; enzyme: Glycerol-3-phosphate dehydrogenase [NAD(+)], cytoplasmic (GPD1)
2. Octanoyl-CoA + Glycerol 3-phosphate => Coenzyme A + LysoPA(8:0/0:0); enzyme: Glycerol-3-phosphate acyltransferase (GPAM)
3. LysoPA(8:0/0:0) + Octanoyl-CoA => Coenzyme A + PA(8:0/8:0); enzyme: 1-Acyl-sn-glycerol-3-phosphate acyltransferase epsilon

References
PMID 16678169, PMID 21173190, PMID 22409430, PMID 16460752